Carbon fixation pathways in prokaryotes in Mycobacterium leprae (strain Br4923)
Subsystem of Path2Models BMID000000141453, a genome-scale metabolic model of Mycobacterium leprae (strain Br4923). It holds 28 reactions and 48 genes.
The model assigns no subsystems; reactions are grouped by the KEGG pathway of their KEGG reaction, so a group may be only a fragment of its pathway. Arrows are two-way because the pipeline did not curate directions.

1. Succinate:CoA ligase (ADP-forming) (MNXR4958_i), EC 6.2.1.4, 6.2.1.5
   ADP + phosphate + succinyl-CoA(5-) ⇌ CoA + succinate(2-) + ATP  (intracellular)
   Genes: MLBr_00155 or MLBr_00156

2. Succinate:(acceptor) oxidoreductase (MNXR55430_i), EC 1.3.5.1, 1.3.99.1
   H(+) + succinate(2-) + FAD ⇌ H(+) + FADH2 + fumarate(2-)  (intracellular)
   Genes: MLBr_00696 or MLBr_00697 or MLBr_00698 or MLBr_00699

3. (S)-malate hydro-lyase (fumarate-forming) (MNXR2338_i), EC 4.2.1.2
   H2O + fumarate(2-) ⇌ (S)-malate  (intracellular)
   Genes: MLBr_01947 or MetaCyc_GJP6_1990_MONOMER

4. (S)-malate:NAD+ oxidoreductase (MNXR3464_i), EC 1.1.1.299, 1.1.1.37, 1.1.1.38
   H(+) + NADH(2-) + oxaloacetate ⇌ NAD(+) + (S)-malate  (intracellular)
   Genes: MLBr_01091

5. succinyl-CoA:malate CoA-transferase (MNXR14596_i), EC 2.8.3.-
   succinyl-CoA(5-) + (S)-malate ⇌ (S)-malyl-CoA + succinate(2-)  (intracellular)
   Genes: MLBr_00155 or MLBr_00156

6. (S)-3-Hydroxybutanoyl-CoA:NAD+ oxidoreductase (MNXR2899_i), EC 1.1.1.157, 1.1.1.211, 1.1.1.35
   H(+) + NADH(2-) + acetoacetyl-CoA(4-) ⇌ (S)-3-hydroxybutanoyl-CoA(4-) + NAD(+)  (intracellular)
   Genes: MLBr_02161 or MLBr_02461

7. (S)-3-Hydroxybutanoyl-CoA hydro-lyase (MNXR1863_i), EC 4.2.1.-, 4.2.1.116, 4.2.1.17, 4.2.1.55
   H2O + crotonoyl-CoA(4-) ⇌ (S)-3-hydroxybutanoyl-CoA(4-)  (intracellular)
   Genes: MLBr_00120 or MLBr_01241 or MLBr_01724 or MLBr_02118 or MLBr_02161 or MLBr_02401 or MLBr_02402 or MetaCyc_GJP6_124_MONOMER or MetaCyc_GJP6_1263_MONOMER or MetaCyc_GJP6_1760_MONOMER or MetaCyc_GJP6_2162_MONOMER or MetaCyc_GJP6_2455_MONOMER or MetaCyc_GJP6_2553_MONOMER

8. 5-methyltetrahydrofolate:NAD+ oxidoreductase (MNXR3644_i), EC 1.5.1.20
   H(+) + NADH(2-) + (6R)-5,10-methylenetetrahydrofolate ⇌ 5-methyltetrahydrofolate(2-) + NAD(+)  (intracellular)
   Genes: MetaCyc_GJP6_1332_MONOMER

9. isocitrate hydro-lyase (cis-aconitate-forming) (MNXR30609_i), EC 4.2.1.3
   H2O + cis-aconitate(3-) ⇌ isocitrate(3-)  (intracellular)
   Genes: MLBr_01814

10. Isocitrate:NADP+ oxidoreductase (decarboxylating) (MNXR31729_i), EC 1.1.1.42
   CO(2) + 2-oxoglutarate + NADPH ⇌ NADP(+) + isocitrate(3-)  (intracellular)
   Genes: MLBr_02672

11. 5,10-methylenetetrahydrofolate:NADP+ oxidoreductase (MNXR3642_i), EC 1.5.1.5
   (6R)-5,10-methylenetetrahydrofolate + NADP(+) ⇌ (6R)-5,10-methenyltetrahydrofolate + NADPH  (intracellular)
   Genes: MLBr_00674 or MetaCyc_GJP6_689_MONOMER

12. 5,10-Methenyltetrahydrofolate 5-hydrolase (decyclizing) (MNXR3641_i), EC 3.5.4.9, 6.3.4.3
   H2O + (6R)-5,10-methenyltetrahydrofolate ⇌ H(+) + 10-formyltetrahydrofolate(2-)  (intracellular)
   Genes: MLBr_00674 or MetaCyc_GJP6_689_MONOMER

13. Formate:tetrahydrofolate ligase (ADP-forming) (MNXR2319_i), EC 3.5.4.9, 6.3.4.3
   ATP + formate + (6S)-5,6,7,8-tetrahydrofolate ⇌ 10-formyltetrahydrofolate(2-) + ADP + phosphate  (intracellular)
   Genes: MLBr_00160 or MLBr_00161 or MetaCyc_GJP6_689_MONOMER

14. citrate hydro-lyase (cis-aconitate-forming) (MNXR443_i), EC 4.2.1.3, 4.2.1.4
   H2O + cis-aconitate(3-) ⇌ citrate  (intracellular)
   Genes: MLBr_01814 or MetaCyc_GJP6_1852_MONOMER

15. acetyl-CoA:oxaloacetate C-acetyltransferase [(pro-S)-carboxymethyl-forming, ADP-phosphorylating] (MNXR389_i), EC 2.3.3.8, 4.1.3.6
   CoA + citrate + ATP ⇌ acetyl-CoA(4-) + oxaloacetate + ADP + phosphate  (intracellular)
   Genes: MLBr_02130

16. Acetyl-CoA:acetyl-CoA C-acetyltransferase (MNXR341_i), EC 2.3.1.16, 2.3.1.9
   CoA + acetoacetyl-CoA(4-) ⇌ 2 acetyl-CoA(4-)  (intracellular)
   Genes: MLBr_01158 or MLBr_02162 or MLBr_02564

17. Acetyl-CoA:carbon-dioxide ligase (ADP-forming) (MNXR358_i), EC 6.4.1.2
   H(+) + malonyl-CoA(5-) + ADP + phosphate ⇌ acetyl-CoA(4-) + ATP + bicarbonate  (intracellular)
   Genes: MLBr_00726

18. Propanoyl-CoA:carbon-dioxide ligase (ADP-forming) (MNXR4384_i), EC 6.4.1.3
   H(+) + (S)-methylmalonyl-CoA(5-) + ADP + phosphate ⇌ ATP + bicarbonate + propionyl-CoA(4-)  (intracellular)
   Genes: MLBr_00731

19. pyruvate:ferredoxin 2-oxidoreductase (CoA-acetylating) (MNXR56605_i), EC 1.2.7.-, 1.2.7.1
   H(+) + CO(2) + reduced ferredoxin + acetyl-CoA(4-) ⇌ CoA + oxidized ferredoxin + pyruvate  (intracellular)
   Genes: MLBr_01651 or MLBr_02387

20. 2-oxoglutarate:ferredoxin oxidoreductase (decarboxylating) (MNXR3972_i), EC 1.2.7.3
   2 H(+) + CO(2) + 2 reduced ferredoxin + succinyl-CoA(5-) ⇌ CoA + 2 oxidized ferredoxin + 2-oxoglutarate  (intracellular)
   Genes: MLBr_00861 or MLBr_02387

21. ATP:pyruvate,phosphate phosphotransferase (MNXR4389_i), EC 2.7.9.1
   pyruvate + ATP + phosphate ⇌ H(+) + diphosphate(3-) + AMP + phosphoenolpyruvate  (intracellular)
   Genes: MLBr_00955 or MetaCyc_GJP6_972_MONOMER

22. phosphate:oxaloacetate carboxy-lyase (adding phosphate;phosphoenolpyruvate-forming) (MNXR4381_i), EC 4.1.1.31
   H(+) + oxaloacetate + phosphate ⇌ CO(2) + H2O + phosphoenolpyruvate  (intracellular)
   Genes: MLBr_00578 or MLBr_02624

23. ATP:pyruvate,water phosphotransferase (MNXR4414_i), EC 2.7.9.2
   H2O + pyruvate + ATP ⇌ 2 H(+) + AMP + phosphoenolpyruvate + phosphate  (intracellular)
   Genes: MLBr_01277

24. Acetate:CoA ligase (AMP-forming) (MNXR453_i), EC 6.2.1.1
   diphosphate(3-) + AMP + acetyl-CoA(4-) ⇌ CoA + acetate + ATP  (intracellular)
   Genes: MetaCyc_GJP6_2602_MONOMER

25. ATP:acetate phosphotransferase (MNXR390_i), EC 2.7.2.1, 2.7.2.15
   acetyl phosphate(2-) + ADP ⇌ acetate + ATP  (intracellular)

26. acetyl-CoA:phosphate acetyltransferase (MNXR4502_i), EC 2.3.1.8
   CoA + acetyl phosphate(2-) ⇌ acetyl-CoA(4-) + phosphate  (intracellular)

27. (R)-Methylmalonyl-CoA CoA-carbonylmutase (MNXR3604_i), EC 5.4.99.2
   succinyl-CoA(5-) ⇌ (R)-methylmalonyl-CoA(5-)  (intracellular)
   Genes: MLBr_01799 or MLBr_01800

28. 3-Hydroxypropionyl-CoA hydro-lyase (MNXR4458_i), EC 4.2.1.116, 4.2.1.17
   H2O + acryloyl-CoA(4-) ⇌ 3-hydroxypropanoyl-CoA(4-)  (intracellular)
   Genes: MLBr_00120 or MLBr_01241 or MLBr_01724 or MLBr_02118 or MLBr_02161 or MLBr_02401 or MLBr_02402

Genes: MLBr_00155, MLBr_00156, MLBr_01947, MetaCyc_GJP6_1990_MONOMER, MLBr_01814, MetaCyc_GJP6_1852_MONOMER, MLBr_01091, MLBr_02161, MLBr_02461, MLBr_00120, MLBr_01241, MLBr_01724, MLBr_02118, MLBr_02401, MLBr_02402, MetaCyc_GJP6_124_MONOMER, MetaCyc_GJP6_1263_MONOMER, MetaCyc_GJP6_1760_MONOMER, MetaCyc_GJP6_2162_MONOMER, MetaCyc_GJP6_2455_MONOMER, MetaCyc_GJP6_2553_MONOMER, MLBr_01158, MLBr_02162, MLBr_02564, MLBr_01799, MLBr_01800, MLBr_00731, MLBr_02672, MLBr_00578, MLBr_02624, MLBr_00955, MetaCyc_GJP6_972_MONOMER, MLBr_00696, MLBr_00697, MLBr_00698, MLBr_00699, MLBr_00674, MetaCyc_GJP6_689_MONOMER, MLBr_00726, MLBr_00160, MLBr_00161, MLBr_01651, MLBr_02387, MLBr_02130, MLBr_01277, MLBr_00861, MetaCyc_GJP6_1332_MONOMER, MetaCyc_GJP6_2602_MONOMER